panLactobacillus_crispatus (korem-lab/pymgpipe): Drug metabolism
Organism: an organism or community that the file does not name
4 reactions.

- Chloramphenicol + proton + Nicotinamide adenine dinucleotide phosphate - reduced <=> Water + Nicotinamide adenine dinucleotide phosphate + Nitrosochloramphenicol in the cytosol. Chloramphenicol Microbiota nitroreduction, no gene assigned.
- Clonazepam + 3 proton + 3 Nicotinamide adenine dinucleotide phosphate - reduced <=> 7-Aminoclonazepam + 2 Water + 3 Nicotinamide adenine dinucleotide phosphate in the cytosol. Clonazepam Microbiota nitroreduction, no gene assigned.
- Water + Lactulose => D-Fructose + D-Galactose in the extracellular space. B-Galactosidase (Lactulose), Extracellular, no gene assigned.
- 3 proton + 3 Nicotinamide adenine dinucleotide phosphate - reduced + Nitrazepam, Benzalin, Neozepam <=> 7-Amino Nitrozepam + 2 Water + 3 Nicotinamide adenine dinucleotide phosphate in the cytosol. Nitrazepam Microbiota nitroreduction, no gene assigned.